OptFlux repository model iLB1027_lipid: Triacylglycerol degradation (part 2 of 2)
Organism: an organism that the file does not name
169 reactions and 12 genes.
The model file names no subsystems; reactions are grouped by the subsystem or pathway that their identifiers have in BiGG, VMH, KEGG or MetaCyc, so a group may be only a fragment of its pathway.

85. Triacylglycerol acylhydrolase (18:2(9Z,12Z)/20:5(5Z,8Z,11Z,14Z,17Z)/18:2(9Z,12Z))
   Triacylglycerol (18:2(9Z,12Z)/20:5(5Z,8Z,11Z,14Z,17Z)/18:2(9Z,12Z)) + H2O → H+ + (9Z,12Z)-octadecadienoate + 1,2-Diacyl-sn-glycerol(18:2(9Z,12Z)/20:5(5Z,8Z,11Z,14Z,17Z))  (cytoplasm)
   Genes: (((((G_300209 or G_300343) or G_309283) or G_304803) or G_303351) or G_303272) or G_302917

86. Diacylglycerol acylhydrolase (18:0/16:0)
   H2O + 1,2-Diacyl-sn-glycerol(18:0/16:0) → Hexadecanoate (C16:0) + H+ + 1-acylglycerol (18:0)  (cytoplasm)
   Genes: (((((G_300209 or G_300343) or G_309283) or G_304803) or G_308578) or G_305547) or G_302917

87. Triacylglycerol acylhydrolase (16:0/20:5(5Z,8Z,11Z,14Z,17Z)/16:0)
   H2O + Triacylglycerol (16:0/20:5(5Z,8Z,11Z,14Z,17Z)/16:0) → 1,2-Diacyl-sn-glycerol(16:0/20:5(5Z,8Z,11Z,14Z,17Z)) + Hexadecanoate (C16:0) + H+  (cytoplasm)
   Genes: (((((G_300209 or G_300343) or G_309283) or G_304803) or G_303351) or G_303272) or G_302917

88. Triacylglycerol acylhydrolase (16:1(9Z)/14:0/16:1(9Z))
   Triacylglycerol (16:1(9Z)/14:0/16:1(9Z)) + H2O → (9Z)-hexadecenoate + H+ + 1,2-Diacyl-sn-glycerol(16:1(9Z)/14:0)  (cytoplasm)
   Genes: (((((G_300209 or G_300343) or G_309283) or G_304803) or G_303351) or G_303272) or G_302917

89. Diacylglycerol acylhydrolase (20:5(5Z,8Z,11Z,14Z,17Z)/18:3(6Z,9Z,12Z))
   H2O + 1,2-Diacyl-sn-glycerol(20:5(5Z,8Z,11Z,14Z,17Z)/18:3(6Z,9Z,12Z)) → H+ + 1-acylglycerol (20:5(5Z,8Z,11Z,14Z,17Z)) + (6Z,9Z,12Z)-octadecatrienoic acid  (cytoplasm)
   Genes: (((((G_300209 or G_300343) or G_309283) or G_304803) or G_308578) or G_305547) or G_302917

90. Diacylglycerol acylhydrolase (14:0/16:0)
   1,2-Diacyl-sn-glycerol(14:0/16:0) + H2O → Hexadecanoate (C16:0) + H+ + 1-acylglycerol (14:0)  (cytoplasm)
   Genes: (((((G_300209 or G_300343) or G_309283) or G_304803) or G_308578) or G_305547) or G_302917

91. Diacylglycerol acylhydrolase (18:2(9Z,12Z)/14:0)
   1,2-Diacyl-sn-glycerol(18:2(9Z,12Z)/14:0) + H2O → H+ + 1-acylglycerol (18:2(9Z,12Z)) + Tetradecanoate (C14:0)  (cytoplasm)
   Genes: (((((G_300209 or G_300343) or G_309283) or G_304803) or G_308578) or G_305547) or G_302917

92. Diacylglycerol acylhydrolase (16:0/18:3(6Z,9Z,12Z))
   1,2-Diacyl-sn-glycerol(16:0/18:3(6Z,9Z,12Z)) + H2O → H+ + 1-acylglycerol (16:0) + (6Z,9Z,12Z)-octadecatrienoic acid  (cytoplasm)
   Genes: (((((G_300209 or G_300343) or G_309283) or G_304803) or G_308578) or G_305547) or G_302917

93. Diacylglycerol acylhydrolase (18:1(9Z)/18:3(6Z,9Z,12Z))
   1,2-Diacyl-sn-glycerol(18:1(9Z)/18:3(6Z,9Z,12Z)) + H2O → H+ + 1-acylglycerol (18:1(9Z)) + (6Z,9Z,12Z)-octadecatrienoic acid  (cytoplasm)
   Genes: (((((G_300209 or G_300343) or G_309283) or G_304803) or G_308578) or G_305547) or G_302917

94. Diacylglycerol acylhydrolase (18:2(9Z,12Z)/22:6(4Z,7Z,10Z,13Z,16Z,19Z))
   1,2-Diacyl-sn-glycerol(18:2(9Z,12Z)/22:6(4Z,7Z,10Z,13Z,16Z,19Z)) + H2O → H+ + (4Z,7Z,10Z,13Z,16Z,19Z)-docosahexaenoate + 1-acylglycerol (18:2(9Z,12Z))  (cytoplasm)
   Genes: (((((G_300209 or G_300343) or G_309283) or G_304803) or G_308578) or G_305547) or G_302917

95. Triacylglycerol acylhydrolase (16:1(9Z)/16:0/16:0)
   Triacylglycerol (16:1(9Z)/16:0/16:0) + H2O → Hexadecanoate (C16:0) + H+ + 1,2-Diacyl-sn-glycerol(16:1(9Z)/16:0)  (cytoplasm)
   Genes: (((((G_300209 or G_300343) or G_309283) or G_304803) or G_303351) or G_303272) or G_302917

96. Diacylglycerol acylhydrolase (18:0/18:2(9Z,12Z))
   H2O + 1,2-Diacyl-sn-glycerol(18:0/18:2(9Z,12Z)) → H+ + (9Z,12Z)-octadecadienoate + 1-acylglycerol (18:0)  (cytoplasm)
   Genes: (((((G_300209 or G_300343) or G_309283) or G_304803) or G_308578) or G_305547) or G_302917

97. Diacylglycerol acylhydrolase (18:2(9Z,12Z)/18:2(9Z,12Z))
   1,2-Diacyl-sn-glycerol(18:2(9Z,12Z)/18:2(9Z,12Z)) + H2O → H+ + (9Z,12Z)-octadecadienoate + 1-acylglycerol (18:2(9Z,12Z))  (cytoplasm)
   Genes: (((((G_300209 or G_300343) or G_309283) or G_304803) or G_308578) or G_305547) or G_302917

98. Triacylglycerol acylhydrolase (16:0/16:0/16:0)
   Triacylglycerol (16:0/16:0/16:0) + H2O → Hexadecanoate (C16:0) + H+ + 1,2-Diacyl-sn-glycerol(16:0/16:0)  (cytoplasm)
   Genes: (((((G_300209 or G_300343) or G_309283) or G_304803) or G_303351) or G_303272) or G_302917

99. Diacylglycerol acylhydrolase (18:2(9Z,12Z)/20:4(5Z,8Z,11Z,14Z))
   1,2-Diacyl-sn-glycerol(18:2(9Z,12Z)/20:4(5Z,8Z,11Z,14Z)) + H2O → H+ + 1-acylglycerol (18:2(9Z,12Z)) + (5Z,8Z,11Z,14Z)-eicosatetraenoic acid  (cytoplasm)
   Genes: (((((G_300209 or G_300343) or G_309283) or G_304803) or G_308578) or G_305547) or G_302917

100. Diacylglycerol acylhydrolase (18:0/20:5(5Z,8Z,11Z,14Z,17Z))
   1,2-Diacyl-sn-glycerol(18:0/20:5(5Z,8Z,11Z,14Z,17Z)) + H2O → H+ + (5Z,8Z,11Z,14Z,17Z)-eicosapentaenoic acid + 1-acylglycerol (18:0)  (cytoplasm)
   Genes: (((((G_300209 or G_300343) or G_309283) or G_304803) or G_308578) or G_305547) or G_302917

101. Triacylglycerol acylhydrolase (16:0/20:5(5Z,8Z,11Z,14Z,17Z)/22:6(4Z,7Z,10Z,13Z,16Z,19Z))
   Triacylglycerol (16:0/20:5(5Z,8Z,11Z,14Z,17Z)/22:6(4Z,7Z,10Z,13Z,16Z,19Z)) + H2O → 1,2-Diacyl-sn-glycerol(16:0/20:5(5Z,8Z,11Z,14Z,17Z)) + H+ + (4Z,7Z,10Z,13Z,16Z,19Z)-docosahexaenoate  (cytoplasm)
   Genes: (((((G_300209 or G_300343) or G_309283) or G_304803) or G_303351) or G_303272) or G_302917

102. Diacylglycerol acylhydrolase (22:6(4Z,7Z,10Z,13Z,16Z,19Z)/18:1(9Z))
   H2O + 1,2-Diacyl-sn-glycerol(22:6(4Z,7Z,10Z,13Z,16Z,19Z)/18:1(9Z)) → H+ + 1-acylglycerol (22:6(4Z,7Z,10Z,13Z,16Z,19Z)) + (9Z)-octadecenoic acid (C18:1)  (cytoplasm)
   Genes: (((((G_300209 or G_300343) or G_309283) or G_304803) or G_308578) or G_305547) or G_302917

103. Diacylglycerol acylhydrolase (18:2(9Z,12Z)/16:1(9Z))
   1,2-Diacyl-sn-glycerol(18:2(9Z,12Z)/16:1(9Z)) + H2O → (9Z)-hexadecenoate + H+ + 1-acylglycerol (18:2(9Z,12Z))  (cytoplasm)
   Genes: (((((G_300209 or G_300343) or G_309283) or G_304803) or G_308578) or G_305547) or G_302917

104. Diacylglycerol acylhydrolase (20:5(5Z,8Z,11Z,14Z,17Z)/18:3(9Z,12Z,15Z))
   H2O + 1,2-Diacyl-sn-glycerol(20:5(5Z,8Z,11Z,14Z,17Z)/18:3(9Z,12Z,15Z)) → H+ + 1-acylglycerol (20:5(5Z,8Z,11Z,14Z,17Z)) + (9Z,12Z,15Z)-octadecatrienoic acid  (cytoplasm)
   Genes: (((((G_300209 or G_300343) or G_309283) or G_304803) or G_308578) or G_305547) or G_302917

105. Triacylglycerol acylhydrolase (14:0/16:1(9Z)/16:0)
   Triacylglycerol (14:0/16:1(9Z)/16:0) + H2O → Hexadecanoate (C16:0) + H+ + 1,2-Diacyl-sn-glycerol(14:0/16:1(9Z))  (cytoplasm)
   Genes: (((((G_300209 or G_300343) or G_309283) or G_304803) or G_303351) or G_303272) or G_302917

106. Triacylglycerol acylhydrolase (16:0/20:5(5Z,8Z,11Z,14Z,17Z)/18:2(9Z,12Z))
   Triacylglycerol (16:0/20:5(5Z,8Z,11Z,14Z,17Z)/18:2(9Z,12Z)) + H2O → 1,2-Diacyl-sn-glycerol(16:0/20:5(5Z,8Z,11Z,14Z,17Z)) + H+ + (9Z,12Z)-octadecadienoate  (cytoplasm)
   Genes: (((((G_300209 or G_300343) or G_309283) or G_304803) or G_303351) or G_303272) or G_302917

107. Triacylglycerol acylhydrolase (14:0/20:5(5Z,8Z,11Z,14Z,17Z)/18:3(6Z,9Z,12Z))
   Triacylglycerol (14:0/20:5(5Z,8Z,11Z,14Z,17Z)/18:3(6Z,9Z,12Z)) + H2O → H+ + 1,2-Diacyl-sn-glycerol(14:0/20:5(5Z,8Z,11Z,14Z,17Z)) + (6Z,9Z,12Z)-octadecatrienoic acid  (cytoplasm)
   Genes: (((((G_300209 or G_300343) or G_309283) or G_304803) or G_303351) or G_303272) or G_302917

108. Diacylglycerol acylhydrolase (20:5(5Z,8Z,11Z,14Z,17Z)/22:6(4Z,7Z,10Z,13Z,16Z,19Z))
   H2O + 1,2-Diacyl-sn-glycerol(20:5(5Z,8Z,11Z,14Z,17Z)/22:6(4Z,7Z,10Z,13Z,16Z,19Z)) → H+ + 1-acylglycerol (20:5(5Z,8Z,11Z,14Z,17Z)) + (4Z,7Z,10Z,13Z,16Z,19Z)-docosahexaenoate  (cytoplasm)
   Genes: (((((G_300209 or G_300343) or G_309283) or G_304803) or G_308578) or G_305547) or G_302917

109. Triacylglycerol acylhydrolase (18:1(9Z)/20:5(5Z,8Z,11Z,14Z,17Z)/20:5(5Z,8Z,11Z,14Z,17Z))
   Triacylglycerol (18:1(9Z)/20:5(5Z,8Z,11Z,14Z,17Z)/20:5(5Z,8Z,11Z,14Z,17Z)) + H2O → H+ + (5Z,8Z,11Z,14Z,17Z)-eicosapentaenoic acid + 1,2-Diacyl-sn-glycerol(18:1(9Z)/20:5(5Z,8Z,11Z,14Z,17Z))  (cytoplasm)
   Genes: (((((G_300209 or G_300343) or G_309283) or G_304803) or G_303351) or G_303272) or G_302917

110. Diacylglycerol acylhydrolase (16:1(9Z)/18:1(9Z))
   1,2-Diacyl-sn-glycerol(16:1(9Z)/18:1(9Z)) + H2O → H+ + 1-acylglycerol (16:1(9Z)) + (9Z)-octadecenoic acid (C18:1)  (cytoplasm)
   Genes: (((((G_300209 or G_300343) or G_309283) or G_304803) or G_308578) or G_305547) or G_302917

111. Diacylglycerol acylhydrolase (22:6(4Z,7Z,10Z,13Z,16Z,19Z)/18:3(6Z,9Z,12Z))
   1,2-Diacyl-sn-glycerol(22:6(4Z,7Z,10Z,13Z,16Z,19Z)/18:3(6Z,9Z,12Z)) + H2O → H+ + 1-acylglycerol (22:6(4Z,7Z,10Z,13Z,16Z,19Z)) + (6Z,9Z,12Z)-octadecatrienoic acid  (cytoplasm)
   Genes: (((((G_300209 or G_300343) or G_309283) or G_304803) or G_308578) or G_305547) or G_302917

112. Triacylglycerol acylhydrolase (16:0/16:0/18:3(6Z,9Z,12Z))
   Triacylglycerol (16:0/16:0/18:3(6Z,9Z,12Z)) + H2O → H+ + (6Z,9Z,12Z)-octadecatrienoic acid + 1,2-Diacyl-sn-glycerol(16:0/16:0)  (cytoplasm)
   Genes: (((((G_300209 or G_300343) or G_309283) or G_304803) or G_303351) or G_303272) or G_302917

113. Triacylglycerol acylhydrolase (16:1(9Z)/20:4(5Z,8Z,11Z,14Z)/16:0)
   Triacylglycerol (16:1(9Z)/20:4(5Z,8Z,11Z,14Z)/16:0) + H2O → Hexadecanoate (C16:0) + H+ + 1,2-Diacyl-sn-glycerol(16:1(9Z)/20:4(5Z,8Z,11Z,14Z))  (cytoplasm)
   Genes: (((((G_300209 or G_300343) or G_309283) or G_304803) or G_303351) or G_303272) or G_302917

114. Diacylglycerol acylhydrolase (20:5(5Z,8Z,11Z,14Z,17Z)/16:0)
   1,2-Diacyl-sn-glycerol(20:5(5Z,8Z,11Z,14Z,17Z)/16:0) + H2O → Hexadecanoate (C16:0) + H+ + 1-acylglycerol (20:5(5Z,8Z,11Z,14Z,17Z))  (cytoplasm)
   Genes: (((((G_300209 or G_300343) or G_309283) or G_304803) or G_308578) or G_305547) or G_302917

115. Triacylglycerol acylhydrolase (16:1(9Z)/20:5(5Z,8Z,11Z,14Z,17Z)/16:3(6Z,9Z,12Z))
   Triacylglycerol (16:1(9Z)/20:5(5Z,8Z,11Z,14Z,17Z)/16:3(6Z,9Z,12Z)) + H2O → 1,2-Diacyl-sn-glycerol(16:1(9Z)/20:5(5Z,8Z,11Z,14Z,17Z)) + H+ + (6Z,9Z,12Z)-hexadecatrienoate (C16:3)  (cytoplasm)
   Genes: (((((G_300209 or G_300343) or G_309283) or G_304803) or G_303351) or G_303272) or G_302917

116. Diacylglycerol acylhydrolase (14:0/18:0)
   H2O + 1,2-Diacyl-sn-glycerol(14:0/18:0) → H+ + Octadecanoate (C18:0) + 1-acylglycerol (14:0)  (cytoplasm)
   Genes: (((((G_300209 or G_300343) or G_309283) or G_304803) or G_308578) or G_305547) or G_302917

117. Diacylglycerol acylhydrolase (18:0/22:6(4Z,7Z,10Z,13Z,16Z,19Z))
   1,2-Diacyl-sn-glycerol(18:0/22:6(4Z,7Z,10Z,13Z,16Z,19Z)) + H2O → H+ + (4Z,7Z,10Z,13Z,16Z,19Z)-docosahexaenoate + 1-acylglycerol (18:0)  (cytoplasm)
   Genes: (((((G_300209 or G_300343) or G_309283) or G_304803) or G_308578) or G_305547) or G_302917

118. Diacylglycerol acylhydrolase (18:1(9Z)/18:3(9Z,12Z,15Z))
   1,2-Diacyl-sn-glycerol(18:1(9Z)/18:3(9Z,12Z,15Z)) + H2O → H+ + 1-acylglycerol (18:1(9Z)) + (9Z,12Z,15Z)-octadecatrienoic acid  (cytoplasm)
   Genes: (((((G_300209 or G_300343) or G_309283) or G_304803) or G_308578) or G_305547) or G_302917

119. Diacylglycerol acylhydrolase (18:1(9Z)/18:0)
   1,2-Diacyl-sn-glycerol(18:1(9Z)/18:0) + H2O → H+ + Octadecanoate (C18:0) + 1-acylglycerol (18:1(9Z))  (cytoplasm)
   Genes: (((((G_300209 or G_300343) or G_309283) or G_304803) or G_308578) or G_305547) or G_302917

120. Triacylglycerol acylhydrolase (18:2(9Z,12Z)/16:0/16:1(9Z))
   Triacylglycerol (18:2(9Z,12Z)/16:0/16:1(9Z)) + H2O → (9Z)-hexadecenoate + H+ + 1,2-Diacyl-sn-glycerol(18:2(9Z,12Z)/16:0)  (cytoplasm)
   Genes: (((((G_300209 or G_300343) or G_309283) or G_304803) or G_303351) or G_303272) or G_302917

121. Diacylglycerol acylhydrolase (18:2(9Z,12Z)/16:0)
   H2O + 1,2-Diacyl-sn-glycerol(18:2(9Z,12Z)/16:0) → Hexadecanoate (C16:0) + H+ + 1-acylglycerol (18:2(9Z,12Z))  (cytoplasm)
   Genes: (((((G_300209 or G_300343) or G_309283) or G_304803) or G_308578) or G_305547) or G_302917

122. Diacylglycerol acylhydrolase (18:0/20:4(5Z,8Z,11Z,14Z))
   1,2-Diacyl-sn-glycerol(18:0/20:4(5Z,8Z,11Z,14Z)) + H2O → H+ + 1-acylglycerol (18:0) + (5Z,8Z,11Z,14Z)-eicosatetraenoic acid  (cytoplasm)
   Genes: (((((G_300209 or G_300343) or G_309283) or G_304803) or G_308578) or G_305547) or G_302917

123. Triacylglycerol acylhydrolase (20:5(5Z,8Z,11Z,14Z,17Z)/20:5(5Z,8Z,11Z,14Z,17Z)/16:3(6Z,9Z,12Z))
   Triacylglycerol (20:5(5Z,8Z,11Z,14Z,17Z)/20:5(5Z,8Z,11Z,14Z,17Z)/16:3(6Z,9Z,12Z)) + H2O → H+ + 1,2-Diacyl-sn-glycerol(20:5(5Z,8Z,11Z,14Z,17Z)/20:5(5Z,8Z,11Z,14Z,17Z)) + (6Z,9Z,12Z)-hexadecatrienoate (C16:3)  (cytoplasm)
   Genes: (((((G_300209 or G_300343) or G_309283) or G_304803) or G_303351) or G_303272) or G_302917

124. Triacylglycerol acylhydrolase (16:1(9Z)/14:0/18:3(6Z,9Z,12Z))
   Triacylglycerol (16:1(9Z)/14:0/18:3(6Z,9Z,12Z)) + H2O → H+ + 1,2-Diacyl-sn-glycerol(16:1(9Z)/14:0) + (6Z,9Z,12Z)-octadecatrienoic acid  (cytoplasm)
   Genes: (((((G_300209 or G_300343) or G_309283) or G_304803) or G_303351) or G_303272) or G_302917

125. Diacylglycerol acylhydrolase (14:0/22:6(4Z,7Z,10Z,13Z,16Z,19Z))
   H2O + 1,2-Diacyl-sn-glycerol(14:0/22:6(4Z,7Z,10Z,13Z,16Z,19Z)) → H+ + (4Z,7Z,10Z,13Z,16Z,19Z)-docosahexaenoate + 1-acylglycerol (14:0)  (cytoplasm)
   Genes: (((((G_300209 or G_300343) or G_309283) or G_304803) or G_308578) or G_305547) or G_302917

126. Triacylglycerol acylhydrolase (16:1(9Z)/20:4(5Z,8Z,11Z,14Z)/20:4(5Z,8Z,11Z,14Z))
   Triacylglycerol (16:1(9Z)/20:4(5Z,8Z,11Z,14Z)/20:4(5Z,8Z,11Z,14Z)) + H2O → H+ + 1,2-Diacyl-sn-glycerol(16:1(9Z)/20:4(5Z,8Z,11Z,14Z)) + (5Z,8Z,11Z,14Z)-eicosatetraenoic acid  (cytoplasm)
   Genes: (((((G_300209 or G_300343) or G_309283) or G_304803) or G_303351) or G_303272) or G_302917

127. Diacylglycerol acylhydrolase (16:0/18:0)
   1,2-Diacyl-sn-glycerol(16:0/18:0) + H2O → H+ + 1-acylglycerol (16:0) + Octadecanoate (C18:0)  (cytoplasm)
   Genes: (((((G_300209 or G_300343) or G_309283) or G_304803) or G_308578) or G_305547) or G_302917

128. Triacylglycerol acylhydrolase (16:1(9Z)/16:1(9Z)/16:0)
   Triacylglycerol (16:1(9Z)/16:1(9Z)/16:0) + H2O → Hexadecanoate (C16:0) + H+ + 1,2-Diacyl-sn-glycerol(16:1(9Z)/16:1(9Z))  (cytoplasm)
   Genes: (((((G_300209 or G_300343) or G_309283) or G_304803) or G_303351) or G_303272) or G_302917

129. Diacylglycerol acylhydrolase (14:0/18:3(6Z,9Z,12Z))
   1,2-Diacyl-sn-glycerol(14:0/18:3(6Z,9Z,12Z)) + H2O → H+ + 1-acylglycerol (14:0) + (6Z,9Z,12Z)-octadecatrienoic acid  (cytoplasm)
   Genes: (((((G_300209 or G_300343) or G_309283) or G_304803) or G_308578) or G_305547) or G_302917

130. Diacylglycerol acylhydrolase (18:1(9Z)/14:0)
   1,2-Diacyl-sn-glycerol(18:1(9Z)/14:0) + H2O → H+ + 1-acylglycerol (18:1(9Z)) + Tetradecanoate (C14:0)  (cytoplasm)
   Genes: (((((G_300209 or G_300343) or G_309283) or G_304803) or G_308578) or G_305547) or G_302917

131. Triacylglycerol acylhydrolase (16:1(9Z)/16:1(9Z)/18:1(9Z))
   Triacylglycerol (16:1(9Z)/16:1(9Z)/18:1(9Z)) + H2O → H+ + (9Z)-octadecenoic acid (C18:1) + 1,2-Diacyl-sn-glycerol(16:1(9Z)/16:1(9Z))  (cytoplasm)
   Genes: (((((G_300209 or G_300343) or G_309283) or G_304803) or G_303351) or G_303272) or G_302917

132. Triacylglycerol acylhydrolase (16:1(9Z)/14:0/18:2(9Z,12Z))
   Triacylglycerol (16:1(9Z)/14:0/18:2(9Z,12Z)) + H2O → H+ + (9Z,12Z)-octadecadienoate + 1,2-Diacyl-sn-glycerol(16:1(9Z)/14:0)  (cytoplasm)
   Genes: (((((G_300209 or G_300343) or G_309283) or G_304803) or G_303351) or G_303272) or G_302917

133. Diacylglycerol acylhydrolase (18:0/18:3(9Z,12Z,15Z))
   1,2-Diacyl-sn-glycerol(18:0/18:3(9Z,12Z,15Z)) + H2O → H+ + 1-acylglycerol (18:0) + (9Z,12Z,15Z)-octadecatrienoic acid  (cytoplasm)
   Genes: (((((G_300209 or G_300343) or G_309283) or G_304803) or G_308578) or G_305547) or G_302917

134. Triacylglycerol acylhydrolase (16:1(9Z)/20:5(5Z,8Z,11Z,14Z,17Z)/18:3(6Z,9Z,12Z))
   Triacylglycerol (16:1(9Z)/20:5(5Z,8Z,11Z,14Z,17Z)/18:3(6Z,9Z,12Z)) + H2O → 1,2-Diacyl-sn-glycerol(16:1(9Z)/20:5(5Z,8Z,11Z,14Z,17Z)) + H+ + (6Z,9Z,12Z)-octadecatrienoic acid  (cytoplasm)
   Genes: (((((G_300209 or G_300343) or G_309283) or G_304803) or G_303351) or G_303272) or G_302917

135. Diacylglycerol acylhydrolase (20:5(5Z,8Z,11Z,14Z,17Z)/18:0)
   H2O + 1,2-Diacyl-sn-glycerol(20:5(5Z,8Z,11Z,14Z,17Z)/18:0) → H+ + 1-acylglycerol (20:5(5Z,8Z,11Z,14Z,17Z)) + Octadecanoate (C18:0)  (cytoplasm)
   Genes: (((((G_300209 or G_300343) or G_309283) or G_304803) or G_308578) or G_305547) or G_302917

136. Diacylglycerol acylhydrolase (16:1(9Z)/18:0)
   1,2-Diacyl-sn-glycerol(16:1(9Z)/18:0) + H2O → H+ + 1-acylglycerol (16:1(9Z)) + Octadecanoate (C18:0)  (cytoplasm)
   Genes: (((((G_300209 or G_300343) or G_309283) or G_304803) or G_308578) or G_305547) or G_302917

137. Diacylglycerol acylhydrolase (22:6(4Z,7Z,10Z,13Z,16Z,19Z)/18:3(9Z,12Z,15Z))
   1,2-Diacyl-sn-glycerol(22:6(4Z,7Z,10Z,13Z,16Z,19Z)/18:3(9Z,12Z,15Z)) + H2O → H+ + 1-acylglycerol (22:6(4Z,7Z,10Z,13Z,16Z,19Z)) + (9Z,12Z,15Z)-octadecatrienoic acid  (cytoplasm)
   Genes: (((((G_300209 or G_300343) or G_309283) or G_304803) or G_308578) or G_305547) or G_302917

138. Triacylglycerol acylhydrolase (16:1(9Z)/16:1(9Z)/16:1(9Z))
   H2O + Triacylglycerol (16:1(9Z)/16:1(9Z)/16:1(9Z)) → (9Z)-hexadecenoate + H+ + 1,2-Diacyl-sn-glycerol(16:1(9Z)/16:1(9Z))  (cytoplasm)
   Genes: (((((G_300209 or G_300343) or G_309283) or G_304803) or G_303351) or G_303272) or G_302917

139. Diacylglycerol acylhydrolase (22:6(4Z,7Z,10Z,13Z,16Z,19Z)/18:2(9Z,12Z))
   1,2-Diacyl-sn-glycerol(22:6(4Z,7Z,10Z,13Z,16Z,19Z)/18:2(9Z,12Z)) + H2O → H+ + (9Z,12Z)-octadecadienoate + 1-acylglycerol (22:6(4Z,7Z,10Z,13Z,16Z,19Z))  (cytoplasm)
   Genes: (((((G_300209 or G_300343) or G_309283) or G_304803) or G_308578) or G_305547) or G_302917

140. Diacylglycerol acylhydrolase (18:1(9Z)/22:6(4Z,7Z,10Z,13Z,16Z,19Z))
   1,2-Diacyl-sn-glycerol(18:1(9Z)/22:6(4Z,7Z,10Z,13Z,16Z,19Z)) + H2O → H+ + (4Z,7Z,10Z,13Z,16Z,19Z)-docosahexaenoate + 1-acylglycerol (18:1(9Z))  (cytoplasm)
   Genes: (((((G_300209 or G_300343) or G_309283) or G_304803) or G_308578) or G_305547) or G_302917

141. Triacylglycerol acylhydrolase (14:0/14:0/16:1(9Z))
   Triacylglycerol (14:0/14:0/16:1(9Z)) + H2O → (9Z)-hexadecenoate + H+ + 1,2-Diacyl-sn-glycerol(14:0/14:0)  (cytoplasm)
   Genes: (((((G_300209 or G_300343) or G_309283) or G_304803) or G_303351) or G_303272) or G_302917

142. Diacylglycerol acylhydrolase (14:0/14:0)
   H2O + 1,2-Diacyl-sn-glycerol(14:0/14:0) → H+ + 1-acylglycerol (14:0) + Tetradecanoate (C14:0)  (cytoplasm)
   Genes: (((((G_300209 or G_300343) or G_309283) or G_304803) or G_308578) or G_305547) or G_302917

143. Triacylglycerol acylhydrolase (16:0/20:5(5Z,8Z,11Z,14Z,17Z)/20:5(5Z,8Z,11Z,14Z,17Z))
   Triacylglycerol (16:0/20:5(5Z,8Z,11Z,14Z,17Z)/20:5(5Z,8Z,11Z,14Z,17Z)) + H2O → 1,2-Diacyl-sn-glycerol(16:0/20:5(5Z,8Z,11Z,14Z,17Z)) + H+ + (5Z,8Z,11Z,14Z,17Z)-eicosapentaenoic acid  (cytoplasm)
   Genes: (((((G_300209 or G_300343) or G_309283) or G_304803) or G_303351) or G_303272) or G_302917

144. Diacylglycerol acylhydrolase (22:6(4Z,7Z,10Z,13Z,16Z,19Z)/16:0)
   H2O + 1,2-Diacyl-sn-glycerol(22:6(4Z,7Z,10Z,13Z,16Z,19Z)/16:0) → Hexadecanoate (C16:0) + H+ + 1-acylglycerol (22:6(4Z,7Z,10Z,13Z,16Z,19Z))  (cytoplasm)
   Genes: (((((G_300209 or G_300343) or G_309283) or G_304803) or G_308578) or G_305547) or G_302917

145. Diacylglycerol acylhydrolase (16:1(9Z)/18:2(9Z,12Z))
   1,2-Diacyl-sn-glycerol(16:1(9Z)/18:2(9Z,12Z)) + H2O → H+ + (9Z,12Z)-octadecadienoate + 1-acylglycerol (16:1(9Z))  (cytoplasm)
   Genes: (((((G_300209 or G_300343) or G_309283) or G_304803) or G_308578) or G_305547) or G_302917

146. Diacylglycerol acylhydrolase (18:1(9Z)/20:4(5Z,8Z,11Z,14Z))
   1,2-Diacyl-sn-glycerol(18:1(9Z)/20:4(5Z,8Z,11Z,14Z)) + H2O → H+ + 1-acylglycerol (18:1(9Z)) + (5Z,8Z,11Z,14Z)-eicosatetraenoic acid  (cytoplasm)
   Genes: (((((G_300209 or G_300343) or G_309283) or G_304803) or G_308578) or G_305547) or G_302917

147. Triacylglycerol acylhydrolase (14:0/20:5(5Z,8Z,11Z,14Z,17Z)/14:0)
   Triacylglycerol (14:0/20:5(5Z,8Z,11Z,14Z,17Z)/14:0) + H2O → H+ + 1,2-Diacyl-sn-glycerol(14:0/20:5(5Z,8Z,11Z,14Z,17Z)) + Tetradecanoate (C14:0)  (cytoplasm)
   Genes: (((((G_300209 or G_300343) or G_309283) or G_304803) or G_303351) or G_303272) or G_302917

148. Triacylglycerol acylhydrolase (16:0/14:0/16:0)
   Triacylglycerol (16:0/14:0/16:0) + H2O → Hexadecanoate (C16:0) + H+ + 1,2-Diacyl-sn-glycerol(16:0/14:0)  (cytoplasm)
   Genes: (((((G_300209 or G_300343) or G_309283) or G_304803) or G_303351) or G_303272) or G_302917

149. Diacylglycerol acylhydrolase (16:0/14:0)
   1,2-Diacyl-sn-glycerol(16:0/14:0) + H2O → H+ + 1-acylglycerol (16:0) + Tetradecanoate (C14:0)  (cytoplasm)
   Genes: (((((G_300209 or G_300343) or G_309283) or G_304803) or G_308578) or G_305547) or G_302917

150. Diacylglycerol acylhydrolase (18:0/14:0)
   1,2-Diacyl-sn-glycerol(18:0/14:0) + H2O → H+ + 1-acylglycerol (18:0) + Tetradecanoate (C14:0)  (cytoplasm)
   Genes: (((((G_300209 or G_300343) or G_309283) or G_304803) or G_308578) or G_305547) or G_302917

151. Diacylglycerol acylhydrolase (20:5(5Z,8Z,11Z,14Z,17Z)/14:0)
   1,2-Diacyl-sn-glycerol(20:5(5Z,8Z,11Z,14Z,17Z)/14:0) + H2O → H+ + 1-acylglycerol (20:5(5Z,8Z,11Z,14Z,17Z)) + Tetradecanoate (C14:0)  (cytoplasm)
   Genes: (((((G_300209 or G_300343) or G_309283) or G_304803) or G_308578) or G_305547) or G_302917

152. Triacylglycerol acylhydrolase (14:0/20:5(5Z,8Z,11Z,14Z,17Z)/20:5(5Z,8Z,11Z,14Z,17Z))
   Triacylglycerol (14:0/20:5(5Z,8Z,11Z,14Z,17Z)/20:5(5Z,8Z,11Z,14Z,17Z)) + H2O → H+ + 1,2-Diacyl-sn-glycerol(14:0/20:5(5Z,8Z,11Z,14Z,17Z)) + (5Z,8Z,11Z,14Z,17Z)-eicosapentaenoic acid  (cytoplasm)
   Genes: (((((G_300209 or G_300343) or G_309283) or G_304803) or G_303351) or G_303272) or G_302917

153. Triacylglycerol acylhydrolase (20:5(5Z,8Z,11Z,14Z,17Z)/20:5(5Z,8Z,11Z,14Z,17Z)/18:3(6Z,9Z,12Z))
   Triacylglycerol (20:5(5Z,8Z,11Z,14Z,17Z)/20:5(5Z,8Z,11Z,14Z,17Z)/18:3(6Z,9Z,12Z)) + H2O → H+ + 1,2-Diacyl-sn-glycerol(20:5(5Z,8Z,11Z,14Z,17Z)/20:5(5Z,8Z,11Z,14Z,17Z)) + (6Z,9Z,12Z)-octadecatrienoic acid  (cytoplasm)
   Genes: (((((G_300209 or G_300343) or G_309283) or G_304803) or G_303351) or G_303272) or G_302917

154. Triacylglycerol acylhydrolase (14:0/20:5(5Z,8Z,11Z,14Z,17Z)/16:0)
   H2O + Triacylglycerol (14:0/20:5(5Z,8Z,11Z,14Z,17Z)/16:0) → Hexadecanoate (C16:0) + H+ + 1,2-Diacyl-sn-glycerol(14:0/20:5(5Z,8Z,11Z,14Z,17Z))  (cytoplasm)
   Genes: (((((G_300209 or G_300343) or G_309283) or G_304803) or G_303351) or G_303272) or G_302917

155. Diacylglycerol acylhydrolase (20:5(5Z,8Z,11Z,14Z,17Z)/18:2(9Z,12Z))
   1,2-Diacyl-sn-glycerol(20:5(5Z,8Z,11Z,14Z,17Z)/18:2(9Z,12Z)) + H2O → H+ + 1-acylglycerol (20:5(5Z,8Z,11Z,14Z,17Z)) + (9Z,12Z)-octadecadienoate  (cytoplasm)
   Genes: (((((G_300209 or G_300343) or G_309283) or G_304803) or G_308578) or G_305547) or G_302917

156. Triacylglycerol acylhydrolase (16:1(9Z)/16:0/18:2(9Z,12Z))
   Triacylglycerol (16:1(9Z)/16:0/18:2(9Z,12Z)) + H2O → H+ + 1,2-Diacyl-sn-glycerol(16:1(9Z)/16:0) + (9Z,12Z)-octadecadienoate  (cytoplasm)
   Genes: (((((G_300209 or G_300343) or G_309283) or G_304803) or G_303351) or G_303272) or G_302917

157. Triacylglycerol acylhydrolase (18:2(9Z,12Z)/20:5(5Z,8Z,11Z,14Z,17Z)/18:3(6Z,9Z,12Z))
   Triacylglycerol (18:2(9Z,12Z)/20:5(5Z,8Z,11Z,14Z,17Z)/18:3(6Z,9Z,12Z)) + H2O → H+ + 1,2-Diacyl-sn-glycerol(18:2(9Z,12Z)/20:5(5Z,8Z,11Z,14Z,17Z)) + (6Z,9Z,12Z)-octadecatrienoic acid  (cytoplasm)
   Genes: (((((G_300209 or G_300343) or G_309283) or G_304803) or G_303351) or G_303272) or G_302917

158. Triacylglycerol acylhydrolase (16:1(9Z)/22:6(4Z,7Z,10Z,13Z,16Z,19Z)/16:4(6Z,9Z,12Z,15Z))
   Triacylglycerol (16:1(9Z)/22:6(4Z,7Z,10Z,13Z,16Z,19Z)/16:4(6Z,9Z,12Z,15Z)) + H2O → H+ + (6Z,9Z,12Z,15Z)- hexadecatetraenoate (C16:4) + 1,2-Diacyl-sn-glycerol(16:1(9Z)/22:6(4Z,7Z,10Z,13Z,16Z,19Z))  (cytoplasm)
   Genes: (((((G_300209 or G_300343) or G_309283) or G_304803) or G_303351) or G_303272) or G_302917

159. Diacylglycerol acylhydrolase (16:1(9Z)/22:6(4Z,7Z,10Z,13Z,16Z,19Z))
   H2O + 1,2-Diacyl-sn-glycerol(16:1(9Z)/22:6(4Z,7Z,10Z,13Z,16Z,19Z)) → H+ + (4Z,7Z,10Z,13Z,16Z,19Z)-docosahexaenoate + 1-acylglycerol (16:1(9Z))  (cytoplasm)
   Genes: (((((G_300209 or G_300343) or G_309283) or G_304803) or G_308578) or G_305547) or G_302917

160. Diacylglycerol acylhydrolase (18:1(9Z)/18:1(9Z))
   1,2-Diacyl-sn-glycerol(18:1(9Z)/18:1(9Z)) + H2O → H+ + (9Z)-octadecenoic acid (C18:1) + 1-acylglycerol (18:1(9Z))  (cytoplasm)
   Genes: (((((G_300209 or G_300343) or G_309283) or G_304803) or G_308578) or G_305547) or G_302917

161. Diacylglycerol acylhydrolase (18:2(9Z,12Z)/18:3(6Z,9Z,12Z))
   1,2-Diacyl-sn-glycerol(18:2(9Z,12Z)/18:3(6Z,9Z,12Z)) + H2O → H+ + 1-acylglycerol (18:2(9Z,12Z)) + (6Z,9Z,12Z)-octadecatrienoic acid  (cytoplasm)
   Genes: (((((G_300209 or G_300343) or G_309283) or G_304803) or G_308578) or G_305547) or G_302917

162. Triacylglycerol acylhydrolase (16:0/16:1(9Z)/18:3(6Z,9Z,12Z))
   Triacylglycerol (16:0/16:1(9Z)/18:3(6Z,9Z,12Z)) + H2O → H+ + 1,2-Diacyl-sn-glycerol(16:0/16:1(9Z)) + (6Z,9Z,12Z)-octadecatrienoic acid  (cytoplasm)
   Genes: (((((G_300209 or G_300343) or G_309283) or G_304803) or G_303351) or G_303272) or G_302917

163. Triacylglycerol acylhydrolase (16:1(9Z)/16:1(9Z)/18:2(9Z,12Z))
   Triacylglycerol (16:1(9Z)/16:1(9Z)/18:2(9Z,12Z)) + H2O → H+ + (9Z,12Z)-octadecadienoate + 1,2-Diacyl-sn-glycerol(16:1(9Z)/16:1(9Z))  (cytoplasm)
   Genes: (((((G_300209 or G_300343) or G_309283) or G_304803) or G_303351) or G_303272) or G_302917

164. Diacylglycerol acylhydrolase (18:2(9Z,12Z)/18:3(9Z,12Z,15Z))
   1,2-Diacyl-sn-glycerol(18:2(9Z,12Z)/18:3(9Z,12Z,15Z)) + H2O → H+ + (9Z,12Z,15Z)-octadecatrienoic acid + 1-acylglycerol (18:2(9Z,12Z))  (cytoplasm)
   Genes: (((((G_300209 or G_300343) or G_309283) or G_304803) or G_308578) or G_305547) or G_302917

165. Triacylglycerol acylhydrolase (14:0/20:5(5Z,8Z,11Z,14Z,17Z)/16:4(6Z,9Z,12Z,15Z))
   Triacylglycerol (14:0/20:5(5Z,8Z,11Z,14Z,17Z)/16:4(6Z,9Z,12Z,15Z)) + H2O → H+ + 1,2-Diacyl-sn-glycerol(14:0/20:5(5Z,8Z,11Z,14Z,17Z)) + (6Z,9Z,12Z,15Z)- hexadecatetraenoate (C16:4)  (cytoplasm)
   Genes: (((((G_300209 or G_300343) or G_309283) or G_304803) or G_303351) or G_303272) or G_302917

166. Diacylglycerol acylhydrolase (16:1(9Z)/18:3(6Z,9Z,12Z))
   1,2-Diacyl-sn-glycerol(16:1(9Z)/18:3(6Z,9Z,12Z)) + H2O → H+ + 1-acylglycerol (16:1(9Z)) + (6Z,9Z,12Z)-octadecatrienoic acid  (cytoplasm)
   Genes: (((((G_300209 or G_300343) or G_309283) or G_304803) or G_308578) or G_305547) or G_302917

167. Triacylglycerol acylhydrolase (22:6(4Z,7Z,10Z,13Z,16Z,19Z)/20:5(5Z,8Z,11Z,14Z,17Z)/16:4(6Z,9Z,12Z,15Z))
   H2O + Triacylglycerol (22:6(4Z,7Z,10Z,13Z,16Z,19Z)/20:5(5Z,8Z,11Z,14Z,17Z)/16:4(6Z,9Z,12Z,15Z)) → H+ + 1,2-Diacyl-sn-glycerol(22:6(4Z,7Z,10Z,13Z,16Z,19Z)/20:5(5Z,8Z,11Z,14Z,17Z)) + (6Z,9Z,12Z,15Z)- hexadecatetraenoate (C16:4)  (cytoplasm)
   Genes: (((((G_300209 or G_300343) or G_309283) or G_304803) or G_303351) or G_303272) or G_302917

168. Diacylglycerol acylhydrolase (14:0/18:3(9Z,12Z,15Z))
   1,2-Diacyl-sn-glycerol(14:0/18:3(9Z,12Z,15Z)) + H2O → H+ + (9Z,12Z,15Z)-octadecatrienoic acid + 1-acylglycerol (14:0)  (cytoplasm)
   Genes: (((((G_300209 or G_300343) or G_309283) or G_304803) or G_308578) or G_305547) or G_302917

169. Triacylglycerol acylhydrolase (16:1(9Z)/16:0/18:1(9Z))
   Triacylglycerol (16:1(9Z)/16:0/18:1(9Z)) + H2O → H+ + 1,2-Diacyl-sn-glycerol(16:1(9Z)/16:0) + (9Z)-octadecenoic acid (C18:1)  (cytoplasm)
   Genes: (((((G_300209 or G_300343) or G_309283) or G_304803) or G_303351) or G_303272) or G_302917